De Novo Triacylglycerol Biosynthesis TG(14:1(9Z)/20:4(5Z,8Z,11Z,14Z)/22:5(4Z,7Z,10Z,13Z,16Z)) (SMP0020993, PW021868)

Organism: Homo sapiens
Category: Metabolic

Summary:
A triglyceride (TG, triacylglycerol, TAG, or triacylglyceride) is an ester derived from glycerol and three fatty acids. Triglycerides are the main constituents of body fat in humans and other animals, as well as vegetable fat. They are also present in the blood to enable the bidirectional transference of adipose fat and blood glucose from the liver, and are a major component of human skin oils. (Wikipedia) De novo biosynthesis of triglycerides is also known as the phosphatidic acid pathway, and it is mainly associated with the liver and adipose tissue. All membrane-localized enzymes are coloured dark green in the image. First, dihydroxyacetone phosphate (or glycerone phosphate) from glycolysis is used by the cytosolic enzyme glycerol-3-phosphate dehydrogenase [NAD(+)] to synthesize sn-glycerol 3-phosphate. Second, the mitochondrial outer membrane enzyme glycerol-3-phosphate acyltransferase esterifies an acyl-group to the sn-1 position of sn-glycerol 3-phosphate to form 1-acyl-sn-glycerol 3-phosphate (lysophosphatidic acid or LPA). The next three steps are localized to the endoplasmic reticulum membrane. The enzyme 1-acyl-sn-glycerol-3-phosphate acyltransferase converts LPA into phosphatidic acid (1,2-diacyl-sn-glycerol 3-phosphate) by esterifying an acyl-group to the sn-2 position of the glycerol backbone. Next, magnesium-dependent phosphatidate phosphatase catalyzes the conversion of phosphatidic acid into diacylglycerol. Last, the enzyme diacylglycerol O-acyltransferase synthesizes triacylglycerol from diacylglycerol and a fatty acyl-CoA.

Reactions:
1. NADH + Dihydroxyacetone phosphate + Hydrogen Ion => NAD + Glycerol 3-phosphate; catalyst: Glycerol-3-phosphate dehydrogenase [NAD(+)], cytoplasmic (GPD1)
2. Myristoleoyl-CoA + Glycerol 3-phosphate => Coenzyme A + LPA(14:1(9Z)/0:0); catalyst: Glycerol-3-phosphate acyltransferase 1, mitochondrial (GPAM)
3. Arachidonyl-CoA + LPA(14:1(9Z)/0:0) => Coenzyme A + PA(14:1(9Z)/20:4(5Z,8Z,11Z,14Z)); catalyst: 1-acyl-sn-glycerol-3-phosphate acyltransferase alpha (AGPAT1)
4. Water + PA(14:1(9Z)/20:4(5Z,8Z,11Z,14Z)) => DG(14:1(9Z)/20:4(5Z,8Z,11Z,14Z)/0:0) + Phosphate; catalyst: Phosphatidate phosphatase LPIN1 (LPIN1)
5. Osbondoyl-CoA + DG(14:1(9Z)/20:4(5Z,8Z,11Z,14Z)/0:0) => Coenzyme A + TG(14:1(9Z)/20:4(5Z,8Z,11Z,14Z)/22:5(4Z,7Z,10Z,13Z,16Z)); catalyst: Diacylglycerol O-acyltransferase 1 (DGAT1)

Linked pathways:
Glycolysis via Dihydroxyacetone phosphate

Proteins:
Glycerol-3-phosphate acyltransferase 1, mitochondrial (GPAM, Q9HCL2); Glycerol-3-phosphate dehydrogenase [NAD(+)], cytoplasmic (GPD1, P21695); 1-acyl-sn-glycerol-3-phosphate acyltransferase alpha (AGPAT1, Q99943); Diacylglycerol O-acyltransferase 1 (DGAT1, O75907); Phosphatidate phosphatase LPIN1 (LPIN1, Q14693)

Metabolites:
Arachidonyl-CoA; Coenzyme A; DG(14:1(9Z)/20:4(5Z,8Z,11Z,14Z)/0:0); Dihydroxyacetone phosphate; Glycerol 3-phosphate; Hydrogen Ion; LPA(14:1(9Z)/0:0); Myristoleoyl-CoA; NAD; NADH; Osbondoyl-CoA; PA(14:1(9Z)/20:4(5Z,8Z,11Z,14Z)); Phosphate; TG(14:1(9Z)/20:4(5Z,8Z,11Z,14Z)/22:5(4Z,7Z,10Z,13Z,16Z)); Water

References:
PMID 18238778, PMID 21873652, PMID 16214399, PMID 8944226, PMID 24549054, PMID 7772607, PMID 14702039, PMID 17974005